L-valine biosynthesis in an organism or community that the file does not name
Subsystem of TRUNC_100 (petemeng/metagenomics-best-practices), a genome-scale metabolic model of an organism or community that the file does not name. It holds 21 reactions and 5 genes.

1. L-Leucine:2-oxoglutarate aminotransferase (rxn00806_c0), EC 2.6.1.42
   2-Oxoglutarate + L-Leucine ⇌ L-Glutamate + 4MOP  (cytosol)
   Genes: TRUNC_100__k141_29874_33
   KEGG R01090; MetaNetX MNXR96229

2. L-Valine:2-oxoglutarate aminotransferase (rxn00903_c0), EC 2.6.1.42
   2-Oxoglutarate + L-Valine ⇌ L-Glutamate + 3-Methyl-2-oxobutanoate  (cytosol)
   Genes: TRUNC_100__k141_29874_33
   KEGG R01214; MetaNetX MNXR96230

3. L-Isoleucine:2-oxoglutarate aminotransferase (rxn01575_c0), EC 2.6.1.42
   2-Oxoglutarate + L-Isoleucine ⇌ L-Glutamate + 3MOP  (cytosol)
   Genes: TRUNC_100__k141_29874_33
   KEGG R02199; MetaNetX MNXR96228

4. (R)-2,3-Dihydroxy-3-methylbutanoate:NADP+ oxidoreductase (isomerizing) (rxn15466_c0), EC 1.1.1.86
   NADP + (2R)-2,3-dihydroxy-3-methylbutanoate ⇌ H+ + NADPH + (2S)-2-hydroxy-2-methyl-3-oxobutanoate  (cytosol)
   Genes: TRUNC_100__k141_10972_22

5. (S)-2-Acetolactate pyruvate-lyase (carboxylating) (rxn15491_c0), EC 2.2.1.6
   TPP + (2S)-2-hydroxy-2-methyl-3-oxobutanoate ⇌ Pyruvate + 2-Hydroxyethyl-ThPP  (cytosol)
   Genes: TRUNC_100__k141_10972_20 and TRUNC_100__k141_10972_21

6. pyruvate:pyruvate acetaldehydetransferase (decarboxylating) (rxn00003_c0), EC 2.2.1.6
   2 Pyruvate + H+ → CO2 + ALCTT  (cytosol)
   Genes: TRUNC_100__k141_10972_20 and TRUNC_100__k141_10972_21
   KEGG R00006; MetaNetX MNXR106335

7. 2-Acetolactate pyruvate-lyase (carboxylating) (rxn02185_c0), EC 2.2.1.6
   ALCTT + TPP ⇌ Pyruvate + 2-Hydroxyethyl-ThPP  (cytosol)
   Genes: TRUNC_100__k141_10972_20 and TRUNC_100__k141_10972_21
   KEGG R03050; MetaNetX MNXR107912

8. pyruvate:thiamin diphosphate acetaldehydetransferase (decarboxylating) (rxn00011_c0), EC 2.2.1.6
   Pyruvate + H+ + TPP → CO2 + 2-Hydroxyethyl-ThPP  (cytosol)
   Genes: TRUNC_100__k141_10972_20 and TRUNC_100__k141_10972_21
   KEGG R00014; MetaNetX MNXR102428

9. (S)-2-Aceto-2-hydroxybutanoate pyruvate-lyase (carboxylating) (rxn03194_c0), EC 2.2.1.6
   2-Hydroxyethyl-ThPP + 2-Oxobutyrate ⇌ TPP + 2-Aceto-2-hydroxybutanoate  (cytosol)
   Genes: TRUNC_100__k141_10972_20 and TRUNC_100__k141_10972_21

10. (S)-2-Aceto-2-hydroxybutanoate:NADP+ oxidoreductase (isomerizing) (rxn03436_c0), EC 1.1.1.86
   2-Aceto-2-hydroxybutanoate ⇌ (R)-3-Hydroxy-3-methyl-2-oxopentanoate  (cytosol)
   Genes: TRUNC_100__k141_10972_22

11. (R)-2,3-Dihydroxy-3-methylpentanoate:NADP+ oxidoreductase (isomerizing) (rxn03435_c0), EC 1.1.1.86
   NADP + 2,3-Dihydroxy-3-methylvalerate ⇌ H+ + NADPH + (R)-3-Hydroxy-3-methyl-2-oxopentanoate  (cytosol)
   Genes: TRUNC_100__k141_10972_22

12. ketol-acid reductoisomerase (2-Acetolactate) (rxn08764_c0), EC 1.1.1.86
   H+ + NADPH + 2-Aceto-2-hydroxybutanoate ⇌ NADP + 2,3-Dihydroxy-3-methylvalerate  (cytosol)
   Genes: TRUNC_100__k141_10972_22

13. (R)-2,3-Dihydroxy-3-methylpentanoate hydro-lyase (rxn03437_c0), EC 4.2.1.9
   2,3-Dihydroxy-3-methylvalerate → H2O + 3MOP  (cytosol)
   Genes: TRUNC_100__k141_20443_144

14. dihydroxy-acid dehydratase (2,3-dihydroxy-3-methylpentanoate) (rxn09889_c0), EC 4.2.1.9
   2,3-Dihydroxy-3-methylvalerate → H2O + (R)-2-Oxo-3-methylpentanoate  (cytosol)
   Genes: TRUNC_100__k141_20443_144

15. pyruvate:2-oxobutanoate acetaldehydetransferase (decarboxylating) (rxn08043_c0), EC 2.2.1.6
   Pyruvate + H+ + 2-Oxobutyrate → CO2 + 2-Aceto-2-hydroxybutanoate  (cytosol)
   Genes: TRUNC_100__k141_10972_20 and TRUNC_100__k141_10972_21

16. pyruvate:pyruvate acetaldehydetransferase (decarboxylating) (rxn15021_c0), EC 2.2.1.6
   2 Pyruvate + H+ → CO2 + (2S)-2-hydroxy-2-methyl-3-oxobutanoate  (cytosol)
   Genes: TRUNC_100__k141_10972_20 and TRUNC_100__k141_10972_21

17. (S)-2-Acetolactate methylmutase (rxn15511_c0), EC 1.1.1.86
   (2S)-2-hydroxy-2-methyl-3-oxobutanoate ⇌ 2-Oxo-3-hydroxyisovalerate  (cytosol)
   Genes: TRUNC_100__k141_10972_22

18. (R)-2,3-Dihydroxy-3-methylbutanoate:NADP+ oxidoreductase (isomerizing) (rxn03068_c0), EC 1.1.1.86
   NADP + 2,3-Dihydroxy-isovalerate ⇌ H+ + NADPH + 2-Oxo-3-hydroxyisovalerate  (cytosol)
   Genes: TRUNC_100__k141_10972_22

19. 2,3-Dihydroxy-3-methylbutanoate:NADP+ oxidoreductase (isomerizing) (rxn02186_c0), EC 1.1.1.86
   ALCTT + H+ + NADPH → NADP + 2,3-Dihydroxy-isovalerate  (cytosol)
   Genes: TRUNC_100__k141_10972_22
   KEGG R03051; MetaNetX MNXR107913

20. 2,3-Dihydroxy-3-methylbutanoate hydro-lyase (rxn00898_c0), EC 4.2.1.9
   2,3-Dihydroxy-isovalerate → H2O + 3-Methyl-2-oxobutanoate  (cytosol)
   Genes: TRUNC_100__k141_20443_144
   KEGG R01209; MetaNetX MNXR106867

21. (R)-2,3-Dihydroxy-3-methylbutanoate hydro-lyase (rxn15467_c0), EC 4.2.1.9
   (2R)-2,3-dihydroxy-3-methylbutanoate → H2O + 3-Methyl-2-oxobutanoate  (cytosol)
   Genes: TRUNC_100__k141_20443_144

Genes: TRUNC_100__k141_10972_20, TRUNC_100__k141_10972_21, TRUNC_100__k141_29874_33, TRUNC_100__k141_20443_144, TRUNC_100__k141_10972_22